A KEGG organism pathway
Organism: Staphylococcus aureus CA-347 (MRSA) (Prokaryotes > Bacteria > Bacilli > Staphylococcus)
The steps and any description are KEGG's general ones. This genome's genes are matched to them by orthology.

[Reaction sequence 1]
Step 1: Acetyl-[acyl-carrier protein] + Malonyl-[acyl-carrier protein] => Acetoacetyl-[acp]. Acetyl-[acyl-carrier protein] + Malonyl-[acyl-carrier protein] <=> Acetoacetyl-[acp] + CO2 + Acyl-carrier protein (R04355, EC 2.3.1.179). Catalysed by 3-oxoacyl-[acyl-carrier-protein] synthase II: fabF (CA347_901).
Step 2: Acetoacetyl-[acp] <=> (3R)-3-Hydroxybutanoyl-[acyl-carrier protein]. (3R)-3-Hydroxybutanoyl-[acyl-carrier protein] + NADP+ <=> Acetoacetyl-[acp] + NADPH + H+ (R04533, EC 1.1.1.100). Catalysed by 3-oxoacyl-[acyl-carrier protein] reductase: fabG (CA347_1147), CA347_1198.
Step 3: (3R)-3-Hydroxybutanoyl-[acyl-carrier protein] <=> But-2-enoyl-[acyl-carrier protein]. (3R)-3-Hydroxybutanoyl-[acyl-carrier protein] <=> But-2-enoyl-[acyl-carrier protein] + H2O (R04428, EC 4.2.1.59). Catalysed by 3-hydroxyacyl-[acyl-carrier-protein] dehydratase: fabZ (CA347_2178).
Step 4: But-2-enoyl-[acyl-carrier protein] <=> Butyryl-[acp]. Butyryl-[acp] + NAD+ <=> But-2-enoyl-[acyl-carrier protein] + NADH + H+ (R04429, EC 1.3.1.9). Catalysed by enoyl-[acyl-carrier protein] reductase I: fabI (CA347_927). Alternatively: Butyryl-[acp] + NADP+ <=> But-2-enoyl-[acyl-carrier protein] + NADPH + H+ (R04430, EC 1.3.1.10). Catalysed by enoyl-[acyl-carrier protein] reductase I: fabI.
Step 5: Butyryl-[acp] + Malonyl-[acyl-carrier protein] => 3-Oxohexanoyl-[acp]. Butyryl-[acp] + Malonyl-[acyl-carrier protein] <=> 3-Oxohexanoyl-[acp] + CO2 + Acyl-carrier protein (R04952, EC 2.3.1.179). Catalysed by 3-oxoacyl-[acyl-carrier-protein] synthase II: fabF.
Step 6: 3-Oxohexanoyl-[acp] <=> (3R)-3-Hydroxyhexanoyl-[acyl-carrier protein]. (3R)-3-Hydroxyhexanoyl-[acyl-carrier protein] + NADP+ <=> 3-Oxohexanoyl-[acp] + NADPH + H+ (R04953, EC 1.1.1.100). Catalysed by 3-oxoacyl-[acyl-carrier protein] reductase: fabG, CA347_1198.
Step 7: (3R)-3-Hydroxyhexanoyl-[acyl-carrier protein] <=> trans-Hex-2-enoyl-[acp]. (3R)-3-Hydroxyhexanoyl-[acyl-carrier protein] <=> trans-Hex-2-enoyl-[acp] + H2O (R04954, EC 4.2.1.59). Catalysed by 3-hydroxyacyl-[acyl-carrier-protein] dehydratase: fabZ.
Step 8: trans-Hex-2-enoyl-[acp] <=> Hexanoyl-[acp]. Hexanoyl-[acp] + NAD+ <=> trans-Hex-2-enoyl-[acp] + NADH + H+ (R04955, EC 1.3.1.9). Catalysed by enoyl-[acyl-carrier protein] reductase I: fabI. Alternatively: Hexanoyl-[acp] + NADP+ <=> trans-Hex-2-enoyl-[acp] + NADPH + H+ (R04956, EC 1.3.1.10). Catalysed by enoyl-[acyl-carrier protein] reductase I: fabI.
Step 9: Hexanoyl-[acp] + Malonyl-[acyl-carrier protein] => 3-Oxooctanoyl-[acp]. Hexanoyl-[acp] + Malonyl-[acyl-carrier protein] <=> 3-Oxooctanoyl-[acp] + CO2 + Acyl-carrier protein (R04957, EC 2.3.1.179). Catalysed by 3-oxoacyl-[acyl-carrier-protein] synthase II: fabF.
Step 10: 3-Oxooctanoyl-[acp] <=> (3R)-3-Hydroxyoctanoyl-[acyl-carrier protein]. (3R)-3-Hydroxyoctanoyl-[acyl-carrier protein] + NADP+ <=> 3-Oxooctanoyl-[acp] + NADPH + H+ (R04536, EC 1.1.1.100). Catalysed by 3-oxoacyl-[acyl-carrier protein] reductase: fabG, CA347_1198.
Step 11: (3R)-3-Hydroxyoctanoyl-[acyl-carrier protein] <=> trans-Oct-2-enoyl-[acp]. (3R)-3-Hydroxyoctanoyl-[acyl-carrier protein] <=> trans-Oct-2-enoyl-[acp] + H2O (R04537, EC 4.2.1.59). Catalysed by 3-hydroxyacyl-[acyl-carrier-protein] dehydratase: fabZ.
Step 12: trans-Oct-2-enoyl-[acp] <=> Octanoyl-[acp]. Octanoyl-[acp] + NAD+ <=> trans-Oct-2-enoyl-[acp] + NADH + H+ (R04958, EC 1.3.1.9). Catalysed by enoyl-[acyl-carrier protein] reductase I: fabI. Alternatively: Octanoyl-[acp] + NADP+ <=> trans-Oct-2-enoyl-[acp] + NADPH + H+ (R04959, EC 1.3.1.10). Catalysed by enoyl-[acyl-carrier protein] reductase I: fabI.
Step 13: Octanoyl-[acp] + Malonyl-[acyl-carrier protein] => 3-Oxodecanoyl-[acp]. Octanoyl-[acp] + Malonyl-[acyl-carrier protein] <=> 3-Oxodecanoyl-[acp] + CO2 + Acyl-carrier protein (R04960, EC 2.3.1.179). Catalysed by 3-oxoacyl-[acyl-carrier-protein] synthase II: fabF.
Step 14: 3-Oxodecanoyl-[acp] <=> (3R)-3-Hydroxydecanoyl-[acyl-carrier protein]. (3R)-3-Hydroxydecanoyl-[acyl-carrier protein] + NADP+ <=> 3-Oxodecanoyl-[acp] + NADPH (R04534, EC 1.1.1.100). Catalysed by 3-oxoacyl-[acyl-carrier protein] reductase: fabG, CA347_1198.
Step 15: (3R)-3-Hydroxydecanoyl-[acyl-carrier protein] <=> trans-Dec-2-enoyl-[acp]. (3R)-3-Hydroxydecanoyl-[acyl-carrier protein] <=> trans-Dec-2-enoyl-[acp] + H2O (R04535, EC 4.2.1.59). Catalysed by 3-hydroxyacyl-[acyl-carrier-protein] dehydratase: fabZ.
Step 16: trans-Dec-2-enoyl-[acp] <=> Decanoyl-[acp]. Decanoyl-[acp] + NAD+ <=> trans-Dec-2-enoyl-[acp] + NADH + H+ (R04961, EC 1.3.1.9). Catalysed by enoyl-[acyl-carrier protein] reductase I: fabI. Alternatively: Decanoyl-[acp] + NADP+ <=> trans-Dec-2-enoyl-[acp] + NADPH + H+ (R04962, EC 1.3.1.10). Catalysed by enoyl-[acyl-carrier protein] reductase I: fabI.
Step 17: Decanoyl-[acp] + Malonyl-[acyl-carrier protein] => 3-Oxododecanoyl-[acp]. Decanoyl-[acp] + Malonyl-[acyl-carrier protein] <=> 3-Oxododecanoyl-[acp] + CO2 + Acyl-carrier protein (R04963, EC 2.3.1.179). Catalysed by 3-oxoacyl-[acyl-carrier-protein] synthase II: fabF.
Step 18: 3-Oxododecanoyl-[acp] <=> (3R)-3-Hydroxydodecanoyl-[acyl-carrier protein]. (3R)-3-Hydroxydodecanoyl-[acyl-carrier protein] + NADP+ <=> 3-Oxododecanoyl-[acp] + NADPH + H+ (R04964, EC 1.1.1.100). Catalysed by 3-oxoacyl-[acyl-carrier protein] reductase: fabG, CA347_1198.
Step 19: (3R)-3-Hydroxydodecanoyl-[acyl-carrier protein] <=> trans-Dodec-2-enoyl-[acp]. (3R)-3-Hydroxydodecanoyl-[acyl-carrier protein] <=> trans-Dodec-2-enoyl-[acp] + H2O (R04965, EC 4.2.1.59). Catalysed by 3-hydroxyacyl-[acyl-carrier-protein] dehydratase: fabZ.
Step 20: trans-Dodec-2-enoyl-[acp] <=> Dodecanoyl-[acyl-carrier protein]. Dodecanoyl-[acyl-carrier protein] + NAD+ <=> trans-Dodec-2-enoyl-[acp] + NADH + H+ (R04724, EC 1.3.1.9). Catalysed by enoyl-[acyl-carrier protein] reductase I: fabI. Alternatively: Dodecanoyl-[acyl-carrier protein] + NADP+ <=> trans-Dodec-2-enoyl-[acp] + NADPH + H+ (R04725, EC 1.3.1.10). Catalysed by enoyl-[acyl-carrier protein] reductase I: fabI.
Step 21: Dodecanoyl-[acyl-carrier protein] + Malonyl-[acyl-carrier protein] => 3-Oxotetradecanoyl-[acp]. Dodecanoyl-[acyl-carrier protein] + Malonyl-[acyl-carrier protein] <=> 3-Oxotetradecanoyl-[acp] + CO2 + Acyl-carrier protein (R04726, EC 2.3.1.179). Catalysed by 3-oxoacyl-[acyl-carrier-protein] synthase II: fabF.
Step 22: 3-Oxotetradecanoyl-[acp] <=> (3R)-3-Hydroxytetradecanoyl-[acyl-carrier protein]. (3R)-3-Hydroxytetradecanoyl-[acyl-carrier protein] + NADP+ <=> 3-Oxotetradecanoyl-[acp] + NADPH + H+ (R04566, EC 1.1.1.100). Catalysed by 3-oxoacyl-[acyl-carrier protein] reductase: fabG, CA347_1198.
Step 23: (3R)-3-Hydroxytetradecanoyl-[acyl-carrier protein] <=> trans-Tetradec-2-enoyl-[acp]. (3R)-3-Hydroxytetradecanoyl-[acyl-carrier protein] <=> trans-Tetradec-2-enoyl-[acp] + H2O (R04568, EC 4.2.1.59). Catalysed by 3-hydroxyacyl-[acyl-carrier-protein] dehydratase: fabZ.
Step 24: trans-Tetradec-2-enoyl-[acp] <=> Tetradecanoyl-[acp]. Tetradecanoyl-[acp] + NAD+ <=> trans-Tetradec-2-enoyl-[acp] + NADH + H+ (R04966, EC 1.3.1.9). Catalysed by enoyl-[acyl-carrier protein] reductase I: fabI. Alternatively: Tetradecanoyl-[acp] + NADP+ <=> trans-Tetradec-2-enoyl-[acp] + NADPH + H+ (R04967, EC 1.3.1.10). Catalysed by enoyl-[acyl-carrier protein] reductase I: fabI.
Step 25: Tetradecanoyl-[acp] + Malonyl-[acyl-carrier protein] => 3-Oxohexadecanoyl-[acp]. Tetradecanoyl-[acp] + Malonyl-[acyl-carrier protein] <=> 3-Oxohexadecanoyl-[acp] + CO2 + Acyl-carrier protein (R04968, EC 2.3.1.179). Catalysed by 3-oxoacyl-[acyl-carrier-protein] synthase II: fabF.
Step 26: 3-Oxohexadecanoyl-[acp] <=> (3R)-3-Hydroxypalmitoyl-[acyl-carrier protein]. (3R)-3-Hydroxypalmitoyl-[acyl-carrier protein] + NADP+ <=> 3-Oxohexadecanoyl-[acp] + NADPH + H+ (R04543, EC 1.1.1.100). Catalysed by 3-oxoacyl-[acyl-carrier protein] reductase: fabG, CA347_1198.
Step 27: (3R)-3-Hydroxypalmitoyl-[acyl-carrier protein] <=> trans-Hexadec-2-enoyl-[acp]. (3R)-3-Hydroxypalmitoyl-[acyl-carrier protein] <=> trans-Hexadec-2-enoyl-[acp] + H2O (R04544, EC 4.2.1.59). Catalysed by 3-hydroxyacyl-[acyl-carrier-protein] dehydratase: fabZ.
Step 28: trans-Hexadec-2-enoyl-[acp] <=> Hexadecanoyl-[acp]. Hexadecanoyl-[acp] + NAD+ <=> trans-Hexadec-2-enoyl-[acp] + NADH + H+ (R04969, EC 1.3.1.9). Catalysed by enoyl-[acyl-carrier protein] reductase I: fabI. Alternatively: Hexadecanoyl-[acp] + NADP+ <=> trans-Hexadec-2-enoyl-[acp] + NADPH + H+ (R04970, EC 1.3.1.10). Catalysed by enoyl-[acyl-carrier protein] reductase I: fabI.

[Reaction sequence 2 (genes listed for only part of it)]
Step 1: Acetyl-CoA <=> Malonyl-CoA. ATP + Acetyl-CoA + HCO3- <=> ADP + Orthophosphate + Malonyl-CoA (R00742, EC 6.4.1.2). Catalysed by acetyl-CoA carboxylase, biotin carboxylase subunit: accC (CA347_1524), CA347_1600; acetyl-CoA carboxylase carboxyl transferase subunit alpha: accA (CA347_1691); acetyl-CoA carboxylase carboxyl transferase subunit beta: accD (CA347_1692); acetyl-CoA carboxylase biotin carboxyl carrier protein: accB (CA347_1525), CA347_1601.
Step 2: Malonyl-CoA => Malonyl-[acyl-carrier protein]. Malonyl-CoA + Acyl-carrier protein <=> CoA + Malonyl-[acyl-carrier protein] (R01626, EC 2.3.1.39). Catalysed by [acyl-carrier-protein] S-malonyltransferase: fabD (CA347_1146).
Step 3: From the substrate of step 1: Acetyl-CoA => Acetyl-[acyl-carrier protein]. Reaction R01624. No gene is listed for this step.
Step 4: Acetyl-[acyl-carrier protein] + Malonyl-[acyl-carrier protein] => Acetoacetyl-[acp]. Reaction R04355 (fabF), as in step 1 of reaction sequence 1.
  Alternative to steps 3-4: Acetyl-CoA + Malonyl-[acyl-carrier protein] => Acetoacetyl-[acp]. Acetyl-CoA + Malonyl-[acyl-carrier protein] <=> Acetoacetyl-[acp] + CoA + CO2 (R10707, EC 2.3.1.180). Catalysed by 3-oxoacyl-[acyl-carrier-protein] synthase III: fabH (CA347_900).

[Further reactions]
  Hexadecanoic acid => Palmitoyl-CoA. ATP + Hexadecanoic acid + CoA <=> AMP + Palmitoyl-CoA + Diphosphate (R01280, EC 6.2.1.3). Catalysed by long-chain-fatty-acid---CoA ligase: CA347_236.
  Acyl-[acyl-carrier protein] + Malonyl-[acyl-carrier protein] => 3-Oxoacyl-[acyl-carrier protein]. Acyl-[acyl-carrier protein] + Malonyl-[acyl-carrier protein] <=> 3-Oxoacyl-[acyl-carrier protein] + CO2 + Acyl-carrier protein (R02768, EC 2.3.1.179). Catalysed by 3-oxoacyl-[acyl-carrier-protein] synthase II: fabF.
  3-Oxoacyl-[acyl-carrier protein] <=> (3R)-3-Hydroxyacyl-[acyl-carrier protein]. (3R)-3-Hydroxyacyl-[acyl-carrier protein] + NADP+ <=> 3-Oxoacyl-[acyl-carrier protein] + NADPH + H+ (R02767, EC 1.1.1.100). Catalysed by 3-oxoacyl-[acyl-carrier protein] reductase: fabG, CA347_1198.
  (3R)-3-Hydroxyacyl-[acyl-carrier protein] <=> trans-2,3-Dehydroacyl-[acyl-carrier protein]. (3R)-3-Hydroxyacyl-[acyl-carrier protein] <=> trans-2,3-Dehydroacyl-[acyl-carrier protein] + H2O (R10208, EC 4.2.1.59). Catalysed by 3-hydroxyacyl-[acyl-carrier-protein] dehydratase: fabZ.
  trans-2,3-Dehydroacyl-[acyl-carrier protein] <=> Acyl-[acyl-carrier protein]. Acyl-[acyl-carrier protein] + NAD+ <=> trans-2,3-Dehydroacyl-[acyl-carrier protein] + NADH + H+ (R01403, EC 1.3.1.9). Catalysed by enoyl-[acyl-carrier protein] reductase I: fabI.
  trans-2,3-Dehydroacyl-[acyl-carrier protein] <=> Acyl-[acyl-carrier protein]. Acyl-[acyl-carrier protein] + NADP+ <=> trans-2,3-Dehydroacyl-[acyl-carrier protein] + NADPH + H+ (R01404, EC 1.3.1.10). Catalysed by enoyl-[acyl-carrier protein] reductase I: fabI.
  Hexadecanoyl-[acp] + Malonyl-[acyl-carrier protein] => 3-Oxostearoyl-[acp]. Hexadecanoyl-[acp] + Malonyl-[acyl-carrier protein] <=> 3-Oxostearoyl-[acp] + Acyl-carrier protein + CO2 (R07762, EC 2.3.1.179). Catalysed by 3-oxoacyl-[acyl-carrier-protein] synthase II: fabF.
  3-Oxostearoyl-[acp] <=> (3R)-3-Hydroxyoctadecanoyl-[acyl-carrier protein]. 3-Oxostearoyl-[acp] + NADPH + H+ <=> (3R)-3-Hydroxyoctadecanoyl-[acyl-carrier protein] + NADP+ (R07763, EC 1.1.1.100). Catalysed by 3-oxoacyl-[acyl-carrier protein] reductase: fabG, CA347_1198.
  (3R)-3-Hydroxyoctadecanoyl-[acyl-carrier protein] <=> (2E)-Octadecenoyl-[acp]. (3R)-3-Hydroxyoctadecanoyl-[acyl-carrier protein] <=> (2E)-Octadecenoyl-[acp] + H2O (R07764, EC 2.3.1.-, 4.2.1.-). Catalysed by 3-hydroxyacyl-[acyl-carrier-protein] dehydratase: fabZ.
  (2E)-Octadecenoyl-[acp] <=> Octadecanoyl-[acyl-carrier protein]. (2E)-Octadecenoyl-[acp] + NADH + H+ <=> Octadecanoyl-[acyl-carrier protein] + NAD+ (R07765, EC 1.3.1.9). Catalysed by enoyl-[acyl-carrier protein] reductase I: fabI.
  Long-chain fatty acid => Long-chain acyl-CoA. ATP + Long-chain fatty acid + CoA <=> AMP + Diphosphate + Long-chain acyl-CoA (R00390, EC 6.2.1.3). Catalysed by long-chain-fatty-acid---CoA ligase: CA347_236.

This pathway is Fatty acid biosynthesis - Staphylococcus aureus CA-347 (MRSA).
KEGG pathway sauc00061
Class: Metabolism > Lipid metabolism

[Modules complete in this genome]
  beta-Oxidation, acyl-CoA synthesis (M00086)
  Fatty acid biosynthesis, initiation (M00082)
  Fatty acid biosynthesis, elongation (M00083)
